A KEGG organism pathway
Organism: Sulfuricaulis limicola (Prokaryotes > Bacteria > other Gammaproteobacteria > Sulfuricaulis)
Derived from the reference map by orthology, which does not show that the pathway is active here.

Reaction sequence 1:
1) Acetyl-[acyl-carrier protein] + Malonyl-[acyl-carrier protein] => Acetoacetyl-[acp]. Acetyl-[acyl-carrier protein] + Malonyl-[acyl-carrier protein] <=> Acetoacetyl-[acp] + CO2 + Acyl-carrier protein (R04355, EC 2.3.1.179). Catalysed by 3-oxoacyl-[acyl-carrier-protein] synthase II: SCL_1372, SCL_1474.
2) Acetoacetyl-[acp] => (3R)-3-Hydroxybutanoyl-[acyl-carrier protein]. (3R)-3-Hydroxybutanoyl-[acyl-carrier protein] + NADP+ <=> Acetoacetyl-[acp] + NADPH + H+ (R04533, EC 1.1.1.100). Catalysed by 3-oxoacyl-[acyl-carrier protein] reductase: SCL_1370.
3) (3R)-3-Hydroxybutanoyl-[acyl-carrier protein] => But-2-enoyl-[acyl-carrier protein]. (3R)-3-Hydroxybutanoyl-[acyl-carrier protein] <=> But-2-enoyl-[acyl-carrier protein] + H2O (R04428, EC 4.2.1.59). Catalysed by 3-hydroxyacyl-[acyl-carrier-protein] dehydratase: SCL_1627.
4) But-2-enoyl-[acyl-carrier protein] => Butyryl-[acp]. Butyryl-[acp] + NAD+ <=> But-2-enoyl-[acyl-carrier protein] + NADH + H+ (R04429, EC 1.3.1.9). Catalysed by enoyl-[acyl-carrier protein] reductase I: SCL_1866. Alternatively: Butyryl-[acp] + NADP+ <=> But-2-enoyl-[acyl-carrier protein] + NADPH + H+ (R04430, EC 1.3.1.10). Catalysed by enoyl-[acyl-carrier protein] reductase I: SCL_1866.
5) Butyryl-[acp] + Malonyl-[acyl-carrier protein] => 3-Oxohexanoyl-[acp]. Butyryl-[acp] + Malonyl-[acyl-carrier protein] <=> 3-Oxohexanoyl-[acp] + CO2 + Acyl-carrier protein (R04952, EC 2.3.1.179). Catalysed by 3-oxoacyl-[acyl-carrier-protein] synthase II: SCL_1372, SCL_1474.
6) 3-Oxohexanoyl-[acp] => (3R)-3-Hydroxyhexanoyl-[acyl-carrier protein]. (3R)-3-Hydroxyhexanoyl-[acyl-carrier protein] + NADP+ <=> 3-Oxohexanoyl-[acp] + NADPH + H+ (R04953, EC 1.1.1.100). Catalysed by 3-oxoacyl-[acyl-carrier protein] reductase: SCL_1370.
7) (3R)-3-Hydroxyhexanoyl-[acyl-carrier protein] => trans-Hex-2-enoyl-[acp]. (3R)-3-Hydroxyhexanoyl-[acyl-carrier protein] <=> trans-Hex-2-enoyl-[acp] + H2O (R04954, EC 4.2.1.59). Catalysed by 3-hydroxyacyl-[acyl-carrier-protein] dehydratase: SCL_1627.
8) trans-Hex-2-enoyl-[acp] => Hexanoyl-[acp]. Hexanoyl-[acp] + NAD+ <=> trans-Hex-2-enoyl-[acp] + NADH + H+ (R04955, EC 1.3.1.9). Catalysed by enoyl-[acyl-carrier protein] reductase I: SCL_1866. Alternatively: Hexanoyl-[acp] + NADP+ <=> trans-Hex-2-enoyl-[acp] + NADPH + H+ (R04956, EC 1.3.1.10). Catalysed by enoyl-[acyl-carrier protein] reductase I: SCL_1866.
9) Hexanoyl-[acp] + Malonyl-[acyl-carrier protein] => 3-Oxooctanoyl-[acp]. Hexanoyl-[acp] + Malonyl-[acyl-carrier protein] <=> 3-Oxooctanoyl-[acp] + CO2 + Acyl-carrier protein (R04957, EC 2.3.1.179). Catalysed by 3-oxoacyl-[acyl-carrier-protein] synthase II: SCL_1372, SCL_1474.
10) 3-Oxooctanoyl-[acp] => (3R)-3-Hydroxyoctanoyl-[acyl-carrier protein]. (3R)-3-Hydroxyoctanoyl-[acyl-carrier protein] + NADP+ <=> 3-Oxooctanoyl-[acp] + NADPH + H+ (R04536, EC 1.1.1.100). Catalysed by 3-oxoacyl-[acyl-carrier protein] reductase: SCL_1370.
11) (3R)-3-Hydroxyoctanoyl-[acyl-carrier protein] => trans-Oct-2-enoyl-[acp]. (3R)-3-Hydroxyoctanoyl-[acyl-carrier protein] <=> trans-Oct-2-enoyl-[acp] + H2O (R04537, EC 4.2.1.59). Catalysed by 3-hydroxyacyl-[acyl-carrier-protein] dehydratase: SCL_1627.
12) trans-Oct-2-enoyl-[acp] => Octanoyl-[acp]. Octanoyl-[acp] + NAD+ <=> trans-Oct-2-enoyl-[acp] + NADH + H+ (R04958, EC 1.3.1.9). Catalysed by enoyl-[acyl-carrier protein] reductase I: SCL_1866. Alternatively: Octanoyl-[acp] + NADP+ <=> trans-Oct-2-enoyl-[acp] + NADPH + H+ (R04959, EC 1.3.1.10). Catalysed by enoyl-[acyl-carrier protein] reductase I: SCL_1866.
13) Octanoyl-[acp] + Malonyl-[acyl-carrier protein] => 3-Oxodecanoyl-[acp]. Octanoyl-[acp] + Malonyl-[acyl-carrier protein] <=> 3-Oxodecanoyl-[acp] + CO2 + Acyl-carrier protein (R04960, EC 2.3.1.179). Catalysed by 3-oxoacyl-[acyl-carrier-protein] synthase II: SCL_1372, SCL_1474.
14) 3-Oxodecanoyl-[acp] => (3R)-3-Hydroxydecanoyl-[acyl-carrier protein]. (3R)-3-Hydroxydecanoyl-[acyl-carrier protein] + NADP+ <=> 3-Oxodecanoyl-[acp] + NADPH (R04534, EC 1.1.1.100). Catalysed by 3-oxoacyl-[acyl-carrier protein] reductase: SCL_1370.
15) (3R)-3-Hydroxydecanoyl-[acyl-carrier protein] => trans-Dec-2-enoyl-[acp]. (3R)-3-Hydroxydecanoyl-[acyl-carrier protein] <=> trans-Dec-2-enoyl-[acp] + H2O (R04535, EC 4.2.1.59). Catalysed by 3-hydroxyacyl-[acyl-carrier-protein] dehydratase: SCL_1627.
16) trans-Dec-2-enoyl-[acp] => Decanoyl-[acp]. Decanoyl-[acp] + NAD+ <=> trans-Dec-2-enoyl-[acp] + NADH + H+ (R04961, EC 1.3.1.9). Catalysed by enoyl-[acyl-carrier protein] reductase I: SCL_1866. Alternatively: Decanoyl-[acp] + NADP+ <=> trans-Dec-2-enoyl-[acp] + NADPH + H+ (R04962, EC 1.3.1.10). Catalysed by enoyl-[acyl-carrier protein] reductase I: SCL_1866.
17) Decanoyl-[acp] + Malonyl-[acyl-carrier protein] => 3-Oxododecanoyl-[acp]. Decanoyl-[acp] + Malonyl-[acyl-carrier protein] <=> 3-Oxododecanoyl-[acp] + CO2 + Acyl-carrier protein (R04963, EC 2.3.1.179). Catalysed by 3-oxoacyl-[acyl-carrier-protein] synthase II: SCL_1372, SCL_1474.
18) 3-Oxododecanoyl-[acp] => (3R)-3-Hydroxydodecanoyl-[acyl-carrier protein]. (3R)-3-Hydroxydodecanoyl-[acyl-carrier protein] + NADP+ <=> 3-Oxododecanoyl-[acp] + NADPH + H+ (R04964, EC 1.1.1.100). Catalysed by 3-oxoacyl-[acyl-carrier protein] reductase: SCL_1370.
19) (3R)-3-Hydroxydodecanoyl-[acyl-carrier protein] => trans-Dodec-2-enoyl-[acp]. (3R)-3-Hydroxydodecanoyl-[acyl-carrier protein] <=> trans-Dodec-2-enoyl-[acp] + H2O (R04965, EC 4.2.1.59). Catalysed by 3-hydroxyacyl-[acyl-carrier-protein] dehydratase: SCL_1627.
20) trans-Dodec-2-enoyl-[acp] => Dodecanoyl-[acyl-carrier protein]. Dodecanoyl-[acyl-carrier protein] + NAD+ <=> trans-Dodec-2-enoyl-[acp] + NADH + H+ (R04724, EC 1.3.1.9). Catalysed by enoyl-[acyl-carrier protein] reductase I: SCL_1866. Alternatively: Dodecanoyl-[acyl-carrier protein] + NADP+ <=> trans-Dodec-2-enoyl-[acp] + NADPH + H+ (R04725, EC 1.3.1.10). Catalysed by enoyl-[acyl-carrier protein] reductase I: SCL_1866.
21) Dodecanoyl-[acyl-carrier protein] + Malonyl-[acyl-carrier protein] => 3-Oxotetradecanoyl-[acp]. Dodecanoyl-[acyl-carrier protein] + Malonyl-[acyl-carrier protein] <=> 3-Oxotetradecanoyl-[acp] + CO2 + Acyl-carrier protein (R04726, EC 2.3.1.179). Catalysed by 3-oxoacyl-[acyl-carrier-protein] synthase II: SCL_1372, SCL_1474.
22) 3-Oxotetradecanoyl-[acp] => (3R)-3-Hydroxytetradecanoyl-[acyl-carrier protein]. (3R)-3-Hydroxytetradecanoyl-[acyl-carrier protein] + NADP+ <=> 3-Oxotetradecanoyl-[acp] + NADPH + H+ (R04566, EC 1.1.1.100). Catalysed by 3-oxoacyl-[acyl-carrier protein] reductase: SCL_1370.
23) (3R)-3-Hydroxytetradecanoyl-[acyl-carrier protein] => trans-Tetradec-2-enoyl-[acp]. (3R)-3-Hydroxytetradecanoyl-[acyl-carrier protein] <=> trans-Tetradec-2-enoyl-[acp] + H2O (R04568, EC 4.2.1.59). Catalysed by 3-hydroxyacyl-[acyl-carrier-protein] dehydratase: SCL_1627.
24) trans-Tetradec-2-enoyl-[acp] => Tetradecanoyl-[acp]. Tetradecanoyl-[acp] + NAD+ <=> trans-Tetradec-2-enoyl-[acp] + NADH + H+ (R04966, EC 1.3.1.9). Catalysed by enoyl-[acyl-carrier protein] reductase I: SCL_1866. Alternatively: Tetradecanoyl-[acp] + NADP+ <=> trans-Tetradec-2-enoyl-[acp] + NADPH + H+ (R04967, EC 1.3.1.10). Catalysed by enoyl-[acyl-carrier protein] reductase I: SCL_1866.
25) Tetradecanoyl-[acp] + Malonyl-[acyl-carrier protein] => 3-Oxohexadecanoyl-[acp]. Tetradecanoyl-[acp] + Malonyl-[acyl-carrier protein] <=> 3-Oxohexadecanoyl-[acp] + CO2 + Acyl-carrier protein (R04968, EC 2.3.1.179). Catalysed by 3-oxoacyl-[acyl-carrier-protein] synthase II: SCL_1372, SCL_1474.
26) 3-Oxohexadecanoyl-[acp] => (3R)-3-Hydroxypalmitoyl-[acyl-carrier protein]. (3R)-3-Hydroxypalmitoyl-[acyl-carrier protein] + NADP+ <=> 3-Oxohexadecanoyl-[acp] + NADPH + H+ (R04543, EC 1.1.1.100). Catalysed by 3-oxoacyl-[acyl-carrier protein] reductase: SCL_1370.
27) (3R)-3-Hydroxypalmitoyl-[acyl-carrier protein] => trans-Hexadec-2-enoyl-[acp]. (3R)-3-Hydroxypalmitoyl-[acyl-carrier protein] <=> trans-Hexadec-2-enoyl-[acp] + H2O (R04544, EC 4.2.1.59). Catalysed by 3-hydroxyacyl-[acyl-carrier-protein] dehydratase: SCL_1627.
28) trans-Hexadec-2-enoyl-[acp] => Hexadecanoyl-[acp]. Hexadecanoyl-[acp] + NAD+ <=> trans-Hexadec-2-enoyl-[acp] + NADH + H+ (R04969, EC 1.3.1.9). Catalysed by enoyl-[acyl-carrier protein] reductase I: SCL_1866. Alternatively: Hexadecanoyl-[acp] + NADP+ <=> trans-Hexadec-2-enoyl-[acp] + NADPH + H+ (R04970, EC 1.3.1.10). Catalysed by enoyl-[acyl-carrier protein] reductase I: SCL_1866.

Reaction sequence 2 (genes listed for only part of it):
1) Acetyl-CoA => Malonyl-CoA. ATP + Acetyl-CoA + HCO3- <=> ADP + Orthophosphate + Malonyl-CoA (R00742, EC 6.4.1.2). Catalysed by acetyl-CoA carboxylase, biotin carboxylase subunit: SCL_2713; acetyl-CoA carboxylase carboxyl transferase subunit alpha: SCL_1551; acetyl-CoA carboxylase carboxyl transferase subunit beta: SCL_0581; acetyl-CoA carboxylase biotin carboxyl carrier protein: SCL_2712.
2) Malonyl-CoA => Malonyl-[acyl-carrier protein]. Malonyl-CoA + Acyl-carrier protein <=> CoA + Malonyl-[acyl-carrier protein] (R01626, EC 2.3.1.39). Catalysed by [acyl-carrier-protein] S-malonyltransferase: SCL_1369.
3) From the substrate of step 1: Acetyl-CoA => Acetyl-[acyl-carrier protein]. Reaction R01624. No gene is listed for this step.
4) Acetyl-[acyl-carrier protein] + Malonyl-[acyl-carrier protein] => Acetoacetyl-[acp]. Reaction R04355 (SCL_1372, SCL_1474), as in step 1 of reaction sequence 1.
Alternative to steps 3-4: Acetyl-CoA + Malonyl-[acyl-carrier protein] => Acetoacetyl-[acp]. Acetyl-CoA + Malonyl-[acyl-carrier protein] <=> Acetoacetyl-[acp] + CoA + CO2 (R10707, EC 2.3.1.180). Catalysed by 3-oxoacyl-[acyl-carrier-protein] synthase III: SCL_1368.

Reaction sequence 3 (genes listed for only part of it):
1) Palmitoyl-CoA => trans-Hexadec-2-enoyl-CoA. Palmitoyl-CoA + FAD <=> trans-Hexadec-2-enoyl-CoA + FADH2 (R01279, EC 1.3.99.-). Catalysed by acyl-CoA dehydrogenase: SCL_2758.
2) trans-Hexadec-2-enoyl-CoA <=> (S)-3-Hydroxyhexadecanoyl-CoA. (S)-3-Hydroxyhexadecanoyl-CoA <=> trans-Hexadec-2-enoyl-CoA + H2O (R04738, EC 4.2.1.17). Catalysed by 3-hydroxyacyl-CoA dehydrogenase / enoyl-CoA hydratase / 3-hydroxybutyryl-CoA epimerase: SCL_2756.
3) (S)-3-Hydroxyhexadecanoyl-CoA <=> 3-Oxopalmitoyl-CoA. (S)-3-Hydroxyhexadecanoyl-CoA + NAD+ <=> 3-Oxopalmitoyl-CoA + NADH + H+ (R04737, EC 1.1.1.35). Catalysed by 3-hydroxyacyl-CoA dehydrogenase / enoyl-CoA hydratase / 3-hydroxybutyryl-CoA epimerase: SCL_2756.
4) 3-Oxopalmitoyl-CoA <=> Tetradecanoyl-CoA + Acetyl-CoA. Reaction R03991. No gene is listed for this step.
5) Tetradecanoyl-CoA => trans-Tetradec-2-enoyl-CoA. Tetradecanoyl-CoA + FAD <=> trans-Tetradec-2-enoyl-CoA + FADH2 (R03990, EC 1.3.99.-). Catalysed by acyl-CoA dehydrogenase: SCL_2758.
6) trans-Tetradec-2-enoyl-CoA <=> (S)-3-Hydroxytetradecanoyl-CoA. (S)-3-Hydroxytetradecanoyl-CoA <=> trans-Tetradec-2-enoyl-CoA + H2O (R04740, EC 4.2.1.17). Catalysed by 3-hydroxyacyl-CoA dehydrogenase / enoyl-CoA hydratase / 3-hydroxybutyryl-CoA epimerase: SCL_2756.
7) (S)-3-Hydroxytetradecanoyl-CoA <=> 3-Oxotetradecanoyl-CoA. (S)-3-Hydroxytetradecanoyl-CoA + NAD+ <=> 3-Oxotetradecanoyl-CoA + NADH (R04739, EC 1.1.1.35). Catalysed by 3-hydroxyacyl-CoA dehydrogenase / enoyl-CoA hydratase / 3-hydroxybutyryl-CoA epimerase: SCL_2756.
8) 3-Oxotetradecanoyl-CoA <=> Lauroyl-CoA + Acetyl-CoA. Reaction R03858. No gene is listed for this step.
9) Lauroyl-CoA => 2-trans-Dodecenoyl-CoA. Lauroyl-CoA + FAD <=> 2-trans-Dodecenoyl-CoA + FADH2 (R03857, EC 1.3.99.-). Catalysed by acyl-CoA dehydrogenase: SCL_2758.
10) 2-trans-Dodecenoyl-CoA <=> (S)-3-Hydroxydodecanoyl-CoA. (S)-3-Hydroxydodecanoyl-CoA <=> 2-trans-Dodecenoyl-CoA + H2O (R04170, EC 4.2.1.17). Catalysed by 3-hydroxyacyl-CoA dehydrogenase / enoyl-CoA hydratase / 3-hydroxybutyryl-CoA epimerase: SCL_2756.
11) (S)-3-Hydroxydodecanoyl-CoA <=> 3-Oxododecanoyl-CoA. (S)-3-Hydroxydodecanoyl-CoA + NAD+ <=> 3-Oxododecanoyl-CoA + NADH + H+ (R04741, EC 1.1.1.35). Catalysed by 3-hydroxyacyl-CoA dehydrogenase / enoyl-CoA hydratase / 3-hydroxybutyryl-CoA epimerase: SCL_2756.
12) 3-Oxododecanoyl-CoA <=> Decanoyl-CoA + Acetyl-CoA. Reaction R04742. No gene is listed for this step.
13) Decanoyl-CoA => trans-Dec-2-enoyl-CoA. Decanoyl-CoA + FAD <=> trans-Dec-2-enoyl-CoA + FADH2 (R04754, EC 1.3.99.-). Catalysed by acyl-CoA dehydrogenase: SCL_2758.
14) trans-Dec-2-enoyl-CoA <=> (S)-Hydroxydecanoyl-CoA. (S)-Hydroxydecanoyl-CoA <=> trans-Dec-2-enoyl-CoA + H2O (R04744, EC 4.2.1.17). Catalysed by 3-hydroxyacyl-CoA dehydrogenase / enoyl-CoA hydratase / 3-hydroxybutyryl-CoA epimerase: SCL_2756.
15) (S)-Hydroxydecanoyl-CoA <=> 3-Oxodecanoyl-CoA. Reaction R04743. No gene is listed for this step.
16) 3-Oxodecanoyl-CoA <=> Octanoyl-CoA + Acetyl-CoA. Reaction R03778. No gene is listed for this step.
17) Octanoyl-CoA => trans-Oct-2-enoyl-CoA. Octanoyl-CoA + FAD <=> trans-Oct-2-enoyl-CoA + FADH2 (R03777, EC 1.3.99.-). Catalysed by acyl-CoA dehydrogenase: SCL_2758.
18) trans-Oct-2-enoyl-CoA <=> (S)-3-Hydroxyoctanoyl-CoA. (S)-3-Hydroxyoctanoyl-CoA <=> trans-Oct-2-enoyl-CoA + H2O (R04746, EC 4.2.1.17). Catalysed by 3-hydroxyacyl-CoA dehydrogenase / enoyl-CoA hydratase / 3-hydroxybutyryl-CoA epimerase: SCL_2756.
19) (S)-3-Hydroxyoctanoyl-CoA <=> 3-Oxooctanoyl-CoA. (S)-3-Hydroxyoctanoyl-CoA + NAD+ <=> 3-Oxooctanoyl-CoA + NADH + H+ (R04745, EC 1.1.1.35). Catalysed by 3-hydroxyacyl-CoA dehydrogenase / enoyl-CoA hydratase / 3-hydroxybutyryl-CoA epimerase: SCL_2756.
20) 3-Oxooctanoyl-CoA <=> Hexanoyl-CoA + Acetyl-CoA. Reaction R04747. No gene is listed for this step.
21) Hexanoyl-CoA => trans-Hex-2-enoyl-CoA. Hexanoyl-CoA + FAD <=> trans-Hex-2-enoyl-CoA + FADH2 (R04751, EC 1.3.99.-). Catalysed by acyl-CoA dehydrogenase: SCL_2758.
22) trans-Hex-2-enoyl-CoA <=> (S)-Hydroxyhexanoyl-CoA. (S)-Hydroxyhexanoyl-CoA <=> trans-Hex-2-enoyl-CoA + H2O (R04749, EC 4.2.1.17). Catalysed by 3-hydroxyacyl-CoA dehydrogenase / enoyl-CoA hydratase / 3-hydroxybutyryl-CoA epimerase: SCL_2756.
23) (S)-Hydroxyhexanoyl-CoA <=> 3-Oxohexanoyl-CoA. (S)-Hydroxyhexanoyl-CoA + NAD+ <=> 3-Oxohexanoyl-CoA + NADH + H+ (R04748, EC 1.1.1.35). Catalysed by 3-hydroxyacyl-CoA dehydrogenase / enoyl-CoA hydratase / 3-hydroxybutyryl-CoA epimerase: SCL_2756.
24) 3-Oxohexanoyl-CoA <=> Butanoyl-CoA + Acetyl-CoA. Acetyl-CoA + Butanoyl-CoA <=> CoA + 3-Oxohexanoyl-CoA (R01177, EC 2.3.1.9). Catalysed by acetyl-CoA C-acetyltransferase: SCL_2757.
25) Butanoyl-CoA <=> Crotonoyl-CoA. Butanoyl-CoA + FAD <=> FADH2 + Crotonoyl-CoA (R01175, EC 1.3.99.-). Catalysed by acyl-CoA dehydrogenase: SCL_2758.
26) Crotonoyl-CoA <=> (S)-3-Hydroxybutanoyl-CoA. (S)-3-Hydroxybutanoyl-CoA <=> Crotonoyl-CoA + H2O (R03026, EC 4.2.1.17). Catalysed by 3-hydroxyacyl-CoA dehydrogenase / enoyl-CoA hydratase / 3-hydroxybutyryl-CoA epimerase: SCL_2756.
27) (S)-3-Hydroxybutanoyl-CoA <=> Acetoacetyl-CoA. (S)-3-Hydroxybutanoyl-CoA + NAD+ <=> Acetoacetyl-CoA + NADH + H+ (R01975, EC 1.1.1.35). Catalysed by 3-hydroxyacyl-CoA dehydrogenase / enoyl-CoA hydratase / 3-hydroxybutyryl-CoA epimerase: SCL_2756.
28) Acetoacetyl-CoA <=> Acetyl-CoA. 2 Acetyl-CoA <=> CoA + Acetoacetyl-CoA (R00238, EC 2.3.1.9). Catalysed by acetyl-CoA C-acetyltransferase: SCL_2757.

Further reactions:
Hexadecanoic acid => Palmitoyl-CoA. ATP + Hexadecanoic acid + CoA <=> AMP + Palmitoyl-CoA + Diphosphate (R01280, EC 6.2.1.3). Catalysed by long-chain-fatty-acid---CoA ligase: SCL_2754.
Hexadecanoyl-[acp] => 3-Oxostearoyl-[acp]. Hexadecanoyl-[acp] + Malonyl-[acyl-carrier protein] <=> 3-Oxostearoyl-[acp] + Acyl-carrier protein + CO2 (R07762, EC 2.3.1.179). Catalysed by 3-oxoacyl-[acyl-carrier-protein] synthase II: SCL_1372, SCL_1474.
3-Oxostearoyl-[acp] => (3R)-3-Hydroxyoctadecanoyl-[acyl-carrier protein]. 3-Oxostearoyl-[acp] + NADPH + H+ <=> (3R)-3-Hydroxyoctadecanoyl-[acyl-carrier protein] + NADP+ (R07763, EC 1.1.1.100). Catalysed by 3-oxoacyl-[acyl-carrier protein] reductase: SCL_1370.
(3R)-3-Hydroxyoctadecanoyl-[acyl-carrier protein] => (2E)-Octadecenoyl-[acp]. (3R)-3-Hydroxyoctadecanoyl-[acyl-carrier protein] <=> (2E)-Octadecenoyl-[acp] + H2O (R07764, EC 2.3.1.-, 4.2.1.-). Catalysed by 3-hydroxyacyl-[acyl-carrier-protein] dehydratase: SCL_1627.
(2E)-Octadecenoyl-[acp] => Octadecanoyl-[acyl-carrier protein]. (2E)-Octadecenoyl-[acp] + NADH + H+ <=> Octadecanoyl-[acyl-carrier protein] + NAD+ (R07765, EC 1.3.1.9). Catalysed by enoyl-[acyl-carrier protein] reductase I: SCL_1866.
Links Stearoyl-CoA and Oleoyl-CoA. Stearoyl-CoA + 2 Ferrocytochrome b5 + Oxygen + 2 H+ <=> Oleoyl-CoA + 2 Ferricytochrome b5 + 2 H2O (R02222, EC 1.14.19.1). Catalysed by stearoyl-CoA desaturase (Delta-9 desaturase): SCL_0481.

Name of this pathway: Fatty acid metabolism - Sulfuricaulis limicola
KEGG pathway slim01212
Class: Pathway map

Modules complete in this genome:
beta-Oxidation, acyl-CoA synthesis (M00086)
Fatty acid biosynthesis, initiation (M00082)
Fatty acid biosynthesis, elongation (M00083)
